triacylglycerol degradation in Serinicoccus marinus
Subsystem of Serinicoccus-marinus (paromita98/RECONSTRUCTION-OF-GENOME-SCALE-METABOLIC-MODEL), a genome-scale metabolic model of Serinicoccus marinus. It holds 4 reactions.

1. triacylglycerol acylhydrolase, EC 3.1.1.34, 3.1.1.3
   H2O + Triglyceride <-> H+ + Carboxylic acid + 1,2-Diacyl-sn-glycerol  (cytosol)

2. 1,2-Diacyl-sn-glycerol acylhydrolase, EC 3.1.1.34, 3.1.1.3
   H2O + 1,2-Diacyl-sn-glycerol <-> H+ + Carboxylic acid + Glyceride  (cytosol)

3. 1,2-Diacyl-sn-glycerol acylhydrolase, EC 3.1.1.34, 3.1.1.3
   H2O + 1,2-Diacyl-sn-glycerol <-> H+ + Carboxylic acid + 2-Glyceride  (cytosol)

4. monoacylglycerol acylhydrolase, EC 3.1.1.23, 3.1.1.79
   H2O + Glyceride <-> H+ + Glycerol + Carboxylic acid  (cytosol)